# Cardiolipin Biosynthesis CL(20:2(11Z,14Z)/22:5(7Z,10Z,13Z,16Z,19Z)/20:4(5Z,8Z,11Z,14Z)/18:0) (SMP0254761)

Organism: Homo sapiens
Category: Metabolite Pathway / Metabolic

## Summary
Cardiolipin (CL) is an important component of the inner mitochondrial membrane where it constitutes about 20% of the total lipid composition. It is essential for the optimal function of numerous enzymes that are involved in mitochondrial energy metabolism (Wikipedia). Cardiolipin biosynthesis occurs mainly in the mitochondria, but there also exists an alternative synthesis route for CDP-diacylglycerol that takes place in the endoplasmic reticulum. This second route may supplement this pathway. All membrane-localized enzymes are coloured dark green in the image. First, dihydroxyacetone phosphate (or glycerone phosphate) from glycolysis is used by the cytosolic enzyme glycerol-3-phosphate dehydrogenase [NAD(+)] to synthesize sn-glycerol 3-phosphate. Second, the mitochondrial outer membrane enzyme glycerol-3-phosphate acyltransferase esterifies an acyl-group to the sn-1 position of sn-glycerol 3-phosphate to form 1-acyl-sn-glycerol 3-phosphate (lysophosphatidic acid or LPA). Third, the enzyme 1-acyl-sn-glycerol-3-phosphate acyltransferase converts LPA into phosphatidic acid (PA or 1,2-diacyl-sn-glycerol 3-phosphate) by esterifying an acyl-group to the sn-2 position of the glycerol backbone. PA is then transferred to the inner mitochondrial membrane to continue cardiolipin synthesis. Fourth, magnesium-dependent phosphatidate cytidylyltransferase catalyzes the conversion of PA into CDP-diacylglycerol. Fifth, CDP-diacylglycerol--glycerol-3-phosphate 3-phosphatidyltransferase synthesizes phosphatidylglycerophosphate (PGP). Sixth, phosphatidylglycerophosphatase and protein-tyrosine phosphatase dephosphorylates PGP to form phosphatidylglycerol (PG). Last, cardiolipin synthase catalyzes the synthesis of cardiolipin by transferring a phosphatidyl group from a second CDP-diacylglycerol to PG. It requires a divalent metal cation cofactor.

## Proteins
Glycerol-3-phosphate dehydrogenase [NAD(+)], cytoplasmic (GPD1, P21695); 1-Acyl-sn-glycerol-3-phosphate acyltransferase epsilon (AGPAT5, Q9NUQ2); Phosphatidate cytidylyltransferase 2 (CDS2, O95674); CDP-diacylglycerol--glycerol-3-phosphate 3-phosphatidyltransferase, mitochondrial (PGS1, Q32NB8); Phosphatidylglycerophosphatase and protein-tyrosine phosphatase 1 (PTPMT1, Q8WUK0); Cardiolipin synthase (CRLS1, Q9UJA2); Glycerol-3-phosphate acyltransferase

## Genes in the diagram
GPAM

## Metabolites
CDP-DG(20:4(5Z,8Z,11Z,14Z)/18:0); Clupanodonoyl-CoA; Coenzyme A; Cytidine monophosphate; Cytidine triphosphate; Dihydroxyacetone phosphate; Eicosadienoyl-CoA; Glycerol 3-phosphate; Hydrogen Ion; LysoPA(20:2(11Z,14Z)/0:0); NAD; NADH; PA(20:2(11Z,14Z)/22:5(7Z,10Z,13Z,16Z,19Z)); PG(16:0/16:0); Phosphate; Pyrophosphate; Water

## Reactions among these elements
1. Dihydroxyacetone phosphate + NADH => Glycerol 3-phosphate + NAD; catalysed by Glycerol-3-phosphate dehydrogenase [NAD(+)], cytoplasmic (GPD1)
2. Eicosadienoyl-CoA + Glycerol 3-phosphate => Coenzyme A + LysoPA(20:2(11Z,14Z)/0:0); catalysed by Glycerol-3-phosphate acyltransferase (GPAM)
3. LysoPA(20:2(11Z,14Z)/0:0) + Clupanodonoyl-CoA => Coenzyme A + PA(20:2(11Z,14Z)/22:5(7Z,10Z,13Z,16Z,19Z)); catalysed by 1-Acyl-sn-glycerol-3-phosphate acyltransferase epsilon

## References
PMID 16678169, PMID 21173190, PMID 22409430, PMID 18238778, PMID 16460752, PMID 24549054, PMID 7772607, PMID 14702039, PMID 17974005